# Metabolic pathways - Geobacillus genomosp. 3 (part 6 of 8)
KEGG pathway gjf01100
Organism: Geobacillus genomosp. 3 (Prokaryotes > Bacteria > Bacilli > Geobacillus)
Derived from the reference map by orthology, which does not show that the pathway is active here.

Further reactions:
* Ubiquinone + NADH + H+ => Ubiquinol + NAD+. Ubiquinone + NADH + H+ + 4 H+ <=> Ubiquinol + NAD+ + 4 H+ (R11945, EC 7.1.1.2). Catalysed by NADH-quinone oxidoreductase subunit A: M493_17555; NADH-quinone oxidoreductase subunit B: M493_17550; NADH-quinone oxidoreductase subunit C: M493_17545; NADH-quinone oxidoreductase subunit D: M493_17540; NADH-quinone oxidoreductase subunit H: M493_17535; NADH-quinone oxidoreductase subunit I: M493_17530; NADH-quinone oxidoreductase subunit J: M493_17525; NADH-quinone oxidoreductase subunit K: M493_17520; NADH-quinone oxidoreductase subunit L: M493_17515; NADH-quinone oxidoreductase subunit M: M493_17510; NADH-quinone oxidoreductase subunit N: M493_17505.
* D-Ribose 5-phosphate <=> 5-Phospho-alpha-D-ribose 1-diphosphate. ATP + D-Ribose 5-phosphate <=> AMP + 5-Phospho-alpha-D-ribose 1-diphosphate (R01049, EC 2.7.6.1). Catalysed by ribose-phosphate pyrophosphokinase: M493_00475.
* D-Ribose 5-phosphate + D-Glyceraldehyde 3-phosphate + L-Glutamine <=> Pyridoxal phosphate. D-Ribose 5-phosphate + D-Glyceraldehyde 3-phosphate + L-Glutamine <=> Pyridoxal phosphate + L-Glutamate + 3 H2O + Orthophosphate (R10089, EC 4.3.3.6). Catalysed by pyridoxal 5'-phosphate synthase pdxS subunit: M493_00285; pyridoxal 5'-phosphate synthase pdxT subunit: M493_00290.
* 2-Oxoadipate <=> Glutaryl-CoA. 2-Oxoadipate + CoA + NAD+ <=> Glutaryl-CoA + CO2 + NADH + H+ (R01933, EC 1.2.1.-). Catalysed by dihydrolipoyl dehydrogenase: M493_05385, M493_12335; 2-oxoglutarate dehydrogenase E2 component (dihydrolipoamide succinyltransferase): M493_05190.
* Malonyl-[acyl-carrier protein] + Hexadecanoyl-[acp] <=> 3-Oxostearoyl-[acp]. Hexadecanoyl-[acp] + Malonyl-[acyl-carrier protein] <=> 3-Oxostearoyl-[acp] + Acyl-carrier protein + CO2 (R07762, EC 2.3.1.179). Catalysed by 3-oxoacyl-[acyl-carrier-protein] synthase II: M493_04125.
* 3-Oxostearoyl-[acp] <=> (3R)-3-Hydroxyoctadecanoyl-[acyl-carrier protein]. 3-Oxostearoyl-[acp] + NADPH + H+ <=> (3R)-3-Hydroxyoctadecanoyl-[acyl-carrier protein] + NADP+ (R07763, EC 1.1.1.100). Catalysed by 3-oxoacyl-[acyl-carrier protein] reductase: M493_05205, M493_06045, M493_06545, M493_08545, M493_10950, M493_12225, M493_14275, M493_14355.
* (3R)-3-Hydroxyoctadecanoyl-[acyl-carrier protein] <=> (2E)-Octadecenoyl-[acp]. (3R)-3-Hydroxyoctadecanoyl-[acyl-carrier protein] <=> (2E)-Octadecenoyl-[acp] + H2O (R07764, EC 2.3.1.-, 4.2.1.-). Catalysed by 3-hydroxyacyl-[acyl-carrier-protein] dehydratase: M493_17395.
* (2E)-Octadecenoyl-[acp] <=> Octadecanoyl-[acyl-carrier protein]. (2E)-Octadecenoyl-[acp] + NADH + H+ <=> Octadecanoyl-[acyl-carrier protein] + NAD+ (R07765, EC 1.3.1.9). Catalysed by enoyl-[acyl-carrier protein] reductase I: M493_04275; enoyl-[acyl-carrier protein] reductase II: M493_10410.
* Retinol <=> Retinal. Retinol + NAD+ <=> Retinal + NADH + H+ (R02124, EC 1.1.1.1). Catalysed by S-(hydroxymethyl)glutathione dehydrogenase / alcohol dehydrogenase: M493_04810, M493_14335.
* CoA <=> Acyl-carrier protein. CoA + Apo-[acyl-carrier protein] <=> Adenosine 3',5'-bisphosphate + Acyl-carrier protein (R01625, EC 2.7.8.7). Catalysed by holo-[acyl-carrier protein] synthase: M493_01410.
* Acetoacetyl-CoA <=> Acetoacetate. ATP + Acetoacetate + CoA <=> AMP + Diphosphate + Acetoacetyl-CoA (R01357, EC 6.2.1.16). Catalysed by acetoacetyl-CoA synthetase: M493_07560.
* Acetoacetyl-CoA <=> (S)-3-Hydroxybutanoyl-CoA. (S)-3-Hydroxybutanoyl-CoA + NADP+ <=> Acetoacetyl-CoA + NADPH + H+ (R01976, EC 1.1.1.157). Catalysed by 3-hydroxybutyryl-CoA dehydrogenase: M493_06705, M493_07570, M493_10430, M493_17760.
* Propanoyl-CoA <=> Propanoyl phosphate. Propanoyl-CoA + Orthophosphate <=> Propanoyl phosphate + CoA (R00921, EC 2.3.1.8). Catalysed by phosphate acetyltransferase: eutD; putative phosphotransacetylase: M493_04915.
* Propanoyl-CoA <=> 2-Methylacetoacetyl-CoA. Propanoyl-CoA + Acetyl-CoA <=> CoA + 2-Methylacetoacetyl-CoA (R00927, EC 2.3.1.16). Catalysed by acetyl-CoA acyltransferase: M493_06710, M493_14350, M493_15650.
* Propanoyl-CoA <=> Enzyme N6-(S-propyldihydrolipoyl)lysine. Propanoyl-CoA + Enzyme N6-(dihydrolipoyl)lysine <=> CoA + Enzyme N6-(S-propyldihydrolipoyl)lysine (R10998, EC 2.3.1.168). Catalysed by 2-oxoisovalerate dehydrogenase E2 component (dihydrolipoyl transacylase): M493_12320.
* L-Glutamate <=> L-Glutamine. L-Glutamine + H2O <=> L-Glutamate + Ammonia (R00256, EC 3.5.1.2, 6.3.5.5). Catalysed by glutaminase: M493_10850; carbamoyl-phosphate synthase large subunit: carB, M493_05815; carbamoyl-phosphate synthase small subunit: M493_04065, M493_05810; phosphoribosylformylglycinamidine synthase subunit PurQ / glutaminase: M493_01705.
* 2-Oxoglutaramate <=> 2-Oxoglutarate. 2-Oxoglutaramate + H2O <=> 2-Oxoglutarate + Ammonia (R00269, EC 3.5.1.3). Catalysed by omega-amidase: M493_04875.
* L-Glutamate <=> D-Glutamate (R00260, EC 5.1.1.3). Catalysed by glutamate racemase: M493_13825.
* 2-Oxoglutarate <=> L-Glutamate. 2 L-Glutamate + NADP+ <=> L-Glutamine + 2-Oxoglutarate + NADPH + H+ (R00114, EC 1.4.1.13). Catalysed by glutamate synthase (NADPH) large chain: M493_07290; glutamate synthase (NADPH) small chain: M493_07295.
* L-Glutamate <=> (S)-1-Pyrroline-5-carboxylate. (S)-1-Pyrroline-5-carboxylate + NAD+ + 2 H2O <=> L-Glutamate + NADH + H+ (R00707, EC 1.2.1.88). Catalysed by 1-pyrroline-5-carboxylate dehydrogenase: M493_01235.
* 2-Oxoglutarate <=> L-Glutamate. L-Glutamate + NAD+ + H2O <=> 2-Oxoglutarate + Ammonia + NADH + H+ (R00243, EC 1.4.1.2). Catalysed by glutamate dehydrogenase: M493_01650, M493_11530.
* (4R)-4-Hydroxy-2-oxoglutarate <=> L-erythro-4-Hydroxyglutamate. L-erythro-4-Hydroxyglutamate + 2-Oxoglutarate <=> (4R)-4-Hydroxy-2-oxoglutarate + L-Glutamate (R05052, EC 2.6.1.1). Catalysed by aspartate aminotransferase: M493_11180.
* L-erythro-4-Hydroxyglutamate <=> L-1-Pyrroline-3-hydroxy-5-carboxylate. L-1-Pyrroline-3-hydroxy-5-carboxylate + NAD+ + 2 H2O <=> L-erythro-4-Hydroxyglutamate + NADH + H+ (R04444, EC 1.2.1.88). Catalysed by 1-pyrroline-5-carboxylate dehydrogenase: M493_01235.
* L-erythro-4-Hydroxyglutamate <=> L-1-Pyrroline-3-hydroxy-5-carboxylate. L-1-Pyrroline-3-hydroxy-5-carboxylate + NADP+ + 2 H2O <=> L-erythro-4-Hydroxyglutamate + NADPH + H+ (R04445, EC 1.2.1.88). Catalysed by 1-pyrroline-5-carboxylate dehydrogenase: M493_01235.
* L-erythro-4-Hydroxyglutamate <=> L-4-Hydroxyglutamate semialdehyde. L-erythro-4-Hydroxyglutamate + NADH + H+ <=> L-4-Hydroxyglutamate semialdehyde + NAD+ + H2O (R05051, EC 1.2.1.88). Catalysed by 1-pyrroline-5-carboxylate dehydrogenase: M493_01235.
* (4R)-4-Hydroxy-2-oxoglutarate <=> L-erythro-4-Hydroxyglutamate. D-Aspartate + (4R)-4-Hydroxy-2-oxoglutarate <=> Oxaloacetate + L-erythro-4-Hydroxyglutamate (R05053, EC 2.6.1.21). Catalysed by D-alanine transaminase: M493_03505.
* Glyoxylate <=> Glycolate. Glycolate + Acceptor <=> Glyoxylate + Reduced acceptor (R00476, EC 1.1.99.14). Catalysed by glycolate dehydrogenase FAD-linked subunit: M493_02360, M493_07915; glycolate dehydrogenase FAD-binding subunit: M493_07905; glycolate dehydrogenase iron-sulfur subunit: M493_02365, M493_07910.
* Pyridoxine <=> Pyridoxine phosphate. ATP + Pyridoxine <=> ADP + Pyridoxine phosphate (R01909, EC 2.7.1.35). Catalysed by pyridoxine kinase: M493_18125.
* Hydroxypyruvate <=> 2-Hydroxy-3-oxopropanoate (R01394, EC 5.3.1.22). Catalysed by hydroxypyruvate isomerase: M493_07895.
* Acetate <=> Acetyl adenylate. ATP + Acetate <=> Diphosphate + Acetyl adenylate (R00316, EC 6.2.1.1). Catalysed by acetyl-CoA synthetase: M493_14435, M493_14490.
* Acetyl adenylate <=> Acetyl-CoA. Acetyl adenylate + CoA <=> AMP + Acetyl-CoA (R00236, EC 6.2.1.1). Catalysed by acetyl-CoA synthetase: M493_14435, M493_14490.
* Acetaldehyde <=> Acetate. Acetaldehyde + NAD+ + H2O <=> Acetate + NADH + H+ (R00710, EC 1.2.1.3). Catalysed by aldehyde dehydrogenase (NAD+): M493_09120, M493_10435.
* Acetaldehyde <=> Acetate. Acetaldehyde + NADP+ + H2O <=> Acetate + NADPH + H+ (R00711, EC 1.2.1.-). Catalysed by aldehyde dehydrogenase: M493_16565.
* Pyruvate <=> (R)-Lactate. (R)-Lactate + 2 Ferricytochrome c <=> Pyruvate + 2 Ferrocytochrome c + 2 H+ (R00197, EC 1.1.2.4). Catalysed by D-lactate dehydrogenase (cytochrome): M493_16665.
* Acetyl phosphate <=> Acetate. Acetyl phosphate + H2O <=> Acetate + Orthophosphate (R00317, EC 3.6.1.7). Catalysed by acylphosphatase: M493_02425.
* Pyruvate <=> (S)-Lactate. (S)-Lactate + NAD+ <=> Pyruvate + NADH + H+ (R00703, EC 1.1.1.27). Catalysed by L-lactate dehydrogenase: M493_02815.
* Pyruvate <=> L-Cysteine. L-Cysteine + H2O <=> Hydrogen sulfide + Pyruvate + Ammonia (R00782, EC 4.4.1.1, 4.4.1.13). Catalysed by cysteine-S-conjugate beta-lyase: M493_04450; cysteine-S-conjugate beta-lyase: M493_15250; cystathionine gamma-lyase / homocysteine desulfhydrase: M493_13170.
* L-Cystine <=> Thiocysteine. L-Cystine + H2O <=> Pyruvate + Ammonia + Thiocysteine (R02408, EC 4.4.1.1, 4.4.1.13). Catalysed by cysteine-S-conjugate beta-lyase: M493_04450; cysteine-S-conjugate beta-lyase: M493_15250; cystathionine gamma-lyase / homocysteine desulfhydrase: M493_13170.
* L-Cysteate <=> 3-Sulfopyruvate. L-Cysteate + 2-Oxoglutarate <=> 3-Sulfopyruvate + L-Glutamate (R02433, EC 2.6.1.1). Catalysed by aspartate aminotransferase: M493_11180.
* Pyruvate <=> D-Alanine. D-Alanine + 2-Oxoglutarate <=> Pyruvate + D-Glutamate (R01148, EC 2.6.1.21). Catalysed by D-alanine transaminase: M493_03505.
* D-Alanine <=> D-Alanyl-D-alanine. ATP + 2 D-Alanine <=> ADP + Orthophosphate + D-Alanyl-D-alanine (R01150, EC 6.3.2.4). Catalysed by D-alanine-D-alanine ligase: ddl (M493_01385).
* Pyruvate <=> D-Alanine. D-Amino acid + Pyruvate <=> 2-Oxo acid + D-Alanine (R01344, EC 2.6.1.21). Catalysed by D-alanine transaminase: M493_03505.
* Pyruvate <=> Mercaptopyruvate. Mercaptopyruvate + Thioredoxin <=> Hydrogen sulfide + Pyruvate + Thioredoxin disulfide (R03105, EC 2.8.1.2). Catalysed by thiosulfate/3-mercaptopyruvate sulfurtransferase: M493_08035.
* 3-Sulfinylpyruvate <=> 3-Sulfino-L-alanine. 3-Sulfino-L-alanine + 2-Oxoglutarate <=> 3-Sulfinylpyruvate + L-Glutamate (R02619, EC 2.6.1.1). Catalysed by aspartate aminotransferase: M493_11180.
* L-Cysteine + [Enzyme]-cysteine <=> [Enzyme]-S-sulfanylcysteine. [Enzyme]-cysteine + L-Cysteine <=> [Enzyme]-S-sulfanylcysteine + L-Alanine (R07460, EC 2.8.1.7). Catalysed by cysteine desulfurase: M493_13295, M493_13485, M493_14450.
* Taurine <=> Sulfoacetaldehyde. Taurine + Pyruvate <=> Sulfoacetaldehyde + L-Alanine (R05652, EC 2.6.1.77). Catalysed by taurine-pyruvate aminotransferase: M493_07270.
* Mercaptopyruvate <=> L-Cysteine. L-Cysteine + 2-Oxoglutarate <=> Mercaptopyruvate + Glutamate (R00896, EC 2.6.1.1). Catalysed by aspartate aminotransferase: M493_11180.
* Phosphoenolpyruvate <=> Pyruvate. Nucleoside triphosphate + Pyruvate <=> NDP + Phosphoenolpyruvate (R02320, EC 2.7.1.40). Catalysed by pyruvate kinase: M493_14205, M493_15720.
* Oxaloacetate <=> L-Aspartate. L-Aspartate + H2O + Oxygen <=> Oxaloacetate + Ammonia + Hydrogen peroxide (R00357, EC 1.4.3.16, 1.4.3.2). Catalysed by L-aspartate oxidase: M493_13480; L-amino-acid oxidase: M493_01785.
* L-Threonine O-3-phosphate <=> D-1-Aminopropan-2-ol O-phosphate. L-Threonine O-3-phosphate <=> D-1-Aminopropan-2-ol O-phosphate + CO2 (R06530, EC 4.1.1.81). Catalysed by threonine-phosphate decarboxylase: M493_11665.
* Glyoxylate <=> Glycolate. Glycolate + NAD+ <=> Glyoxylate + NADH + H+ (R00717, EC 1.1.1.26). Catalysed by glyoxylate reductase: M493_15440.
* 2-Oxoglutarate <=> Succinyl-CoA. 2-Oxoglutarate + CoA + NAD+ <=> Succinyl-CoA + CO2 + NADH + H+ (R08549, EC 1.2.1.105). Catalysed by 2-oxoglutarate dehydrogenase E1 component: M493_05185; dihydrolipoyl dehydrogenase: M493_05385, M493_12335; 2-oxoglutarate dehydrogenase E2 component (dihydrolipoamide succinyltransferase): M493_05190.
* D-Glutamate <=> D-Glutamine. D-Glutamine + H2O <=> D-Glutamate + Ammonia (R01579, EC 3.5.1.2). Catalysed by glutaminase: M493_10850; phosphoribosylformylglycinamidine synthase subunit PurQ / glutaminase: M493_01705.
* 2-Hydroxy-2,4-pentadienoate <=> 2-Hydroxy-6-oxonona-2,4-diene-1,9-dioate. 2-Hydroxy-2,4-pentadienoate + Succinate <=> 2-Hydroxy-6-oxonona-2,4-diene-1,9-dioate + H2O (R02603, EC 3.7.1.14). Catalysed by 2-hydroxy-6-oxonona-2,4-dienedioate hydrolase: M493_12235.
* 2-Hydroxy-2,4-pentadienoate <=> 2-Hydroxy-6-oxoocta-2,4,7-trienoate. 2-Hydroxy-6-oxoocta-2,4,7-trienoate + H2O <=> 2-Hydroxy-2,4-pentadienoate + Acrylic acid (R05362, EC 3.7.1.9). Catalysed by 2-hydroxymuconate-semialdehyde hydrolase: M493_17935.
* 2-Hydroxy-6-oxoocta-2,4,7-trienoate <=> 3-Vinylcatechol. 3-Vinylcatechol + Oxygen <=> 2-Hydroxy-6-oxoocta-2,4,7-trienoate (R05404, EC 1.13.11.2). Catalysed by catechol 2,3-dioxygenase: nahH, M493_17960; catechol 2,3-dioxygenase: M493_01215.
* 2-Methylpropanoyl-CoA <=> 2-Methylprop-2-enoyl-CoA. 2-Methylpropanoyl-CoA + Acceptor <=> 2-Methylprop-2-enoyl-CoA + Reduced acceptor (R02661, EC 1.3.8.1, 1.3.8.7). Catalysed by butyryl-CoA dehydrogenase: M493_17750; acyl-CoA dehydrogenase: M493_05215, M493_06690, M493_08540, M493_14365.
* 2-Methylprop-2-enoyl-CoA <=> (S)-3-Hydroxyisobutyryl-CoA. 2-Methylprop-2-enoyl-CoA + H2O <=> (S)-3-Hydroxyisobutyryl-CoA (R04224, EC 4.2.1.17). Catalysed by enoyl-CoA hydratase: M493_10445.
* (S)-3-Hydroxyisobutyrate <=> (S)-Methylmalonate semialdehyde. (S)-3-Hydroxyisobutyrate + NAD+ <=> (S)-Methylmalonate semialdehyde + NADH + H+ (R05066, EC 1.1.1.31). Catalysed by 3-hydroxyisobutyrate dehydrogenase: M493_05210, M493_07900.
* (S)-Methylmalonate semialdehyde <=> Propanoyl-CoA. (S)-Methylmalonate semialdehyde + CoA + NAD+ <=> Propanoyl-CoA + CO2 + NADH + H+ (R00935, EC 1.2.1.27). Catalysed by malonate-semialdehyde dehydrogenase (acetylating) / methylmalonate-semialdehyde dehydrogenase: M493_10060.
* (S)-Methylmalonate semialdehyde <=> Methylmalonate. (S)-Methylmalonate semialdehyde + NAD+ + H2O <=> Methylmalonate + NADH + H+ (R03869, EC 1.2.1.3). Catalysed by aldehyde dehydrogenase (NAD+): M493_09120, M493_10435.
* 2-Methylpropanoyl-CoA <=> [Dihydrolipoyllysine-residue (2-methylpropanoyl)transferase] S-(2-methylpropanoyl)dihydrolipoyllysine. 2-Methylpropanoyl-CoA + Enzyme N6-(dihydrolipoyl)lysine <=> CoA + [Dihydrolipoyllysine-residue (2-methylpropanoyl)transferase] S-(2-methylpropanoyl)dihydrolipoyllysine (R02662, EC 2.3.1.168). Catalysed by 2-oxoisovalerate dehydrogenase E2 component (dihydrolipoyl transacylase): M493_12320.
* D-Phenylalanine <=> Phenylpyruvate. D-Phenylalanine + 2-Oxoglutarate <=> Phenylpyruvate + D-Glutamate (R01582, EC 2.6.1.21). Catalysed by D-alanine transaminase: M493_03505.
* L-Phenylalanine <=> Phenylpyruvate. L-Phenylalanine + H2O + NAD+ <=> Phenylpyruvate + Ammonia + NADH + H+ (R00688, EC 1.4.1.20). Catalysed by phenylalanine dehydrogenase: M493_10405.
* L-Phenylalanine <=> Phenylpyruvate. L-Phenylalanine + H2O + Oxygen <=> Phenylpyruvate + Ammonia + Hydrogen peroxide (R00689, EC 1.4.3.2). Catalysed by L-amino-acid oxidase: M493_01785.
* 2,5-Dihydroxybenzoate <=> Maleylpyruvate. 2,5-Dihydroxybenzoate + Oxygen <=> Maleylpyruvate (R02656, EC 1.13.11.4). Catalysed by gentisate 1,2-dioxygenase: M493_07435.
* L-Phenylalanine <=> 2-Phenylacetamide. L-Phenylalanine + Oxygen <=> 2-Phenylacetamide + CO2 (R00698, EC 1.11.1.21). Catalysed by catalase-peroxidase: M493_08810.
* L-Tyrosine <=> 3-(4-Hydroxyphenyl)pyruvate. L-Tyrosine + H2O + NAD+ <=> 3-(4-Hydroxyphenyl)pyruvate + Ammonia + NADH + H+ (R09830, EC 1.4.1.20). Catalysed by phenylalanine dehydrogenase: M493_10405.
* 4-Hydroxyphenylacetate <=> 3,4-Dihydroxyphenylacetate. 4-Hydroxyphenylacetate + Oxygen + NADH + H+ <=> 3,4-Dihydroxyphenylacetate + NAD+ + H2O (R02698, EC 1.14.14.9). Catalysed by 4-hydroxyphenylacetate 3-monooxygenase: M493_12230, M493_15810, M493_17955.
* Mandelonitrile <=> Prunasin. Prunasin + H2O <=> Mandelonitrile + D-Glucose (R02558, EC 3.2.1.21). Catalysed by beta-glucosidase: M493_09710.
* Prunasin <=> Amygdalin. Prunasin + D-Glucose <=> Amygdalin + H2O (R02985, EC 3.2.1.21). Catalysed by beta-glucosidase: M493_09710.
* Quercetin <=> Isoquercitrin. Isoquercitrin + H2O <=> Quercetin + beta-D-Glucose (R13065, EC 3.2.1.21). Catalysed by beta-glucosidase: M493_09710.
* 4-Coumaryl alcohol <=> p-Hydroxyphenyl lignin (R04007, EC 1.11.1.21). Catalysed by catalase-peroxidase: M493_08810.
* Coniferyl alcohol <=> Guaiacyl lignin (R02596, EC 1.11.1.21). Catalysed by catalase-peroxidase: M493_08810.
* Sinapyl alcohol <=> Syringyl lignin (R03919, EC 1.11.1.21). Catalysed by catalase-peroxidase: M493_08810.
* Itaconate <=> Itaconyl-CoA. ATP + Itaconate + CoA <=> ADP + Orthophosphate + Itaconyl-CoA (R02404, EC 6.2.1.5). Catalysed by succinyl-CoA synthetase alpha subunit: M493_06145; succinyl-CoA synthetase beta subunit: sucC.
* Glycerone phosphate <=> Methylglyoxal. Glycerone phosphate <=> Methylglyoxal + Orthophosphate (R01016, EC 4.2.3.3). Catalysed by methylglyoxal synthase: M493_11240.
* D-Ribulose 5-phosphate <=> D-Ribulose. ATP + D-Ribulose <=> ADP + D-Ribulose 5-phosphate (R01526, EC 2.7.1.16). Catalysed by L-ribulokinase: M493_09850.
* GTP <=> Guanosine 3'-diphosphate 5'-triphosphate. ATP + GTP <=> AMP + Guanosine 3'-diphosphate 5'-triphosphate (R00429, EC 2.7.6.5). Catalysed by GTP diphosphokinase / guanosine-3',5'-bis(diphosphate) 3'-diphosphatase: M493_13365; GTP pyrophosphokinase: M493_04250.
* Guanosine 3',5'-bis(diphosphate) <=> GDP. Guanosine 3',5'-bis(diphosphate) + H2O <=> GDP + Diphosphate (R00336, EC 3.1.7.2). Catalysed by GTP diphosphokinase / guanosine-3',5'-bis(diphosphate) 3'-diphosphatase: M493_13365.
* GDP <=> GTP. GTP + Pyruvate <=> GDP + Phosphoenolpyruvate (R00430, EC 2.7.1.40). Catalysed by pyruvate kinase: M493_14205, M493_15720.
* 3',5'-Cyclic GMP <=> GMP. 3',5'-Cyclic GMP + H2O <=> GMP (R01234, EC 3.1.4.17). Catalysed by 3',5'-cyclic-nucleotide phosphodiesterase: M493_08870.
* Guanine <=> GMP. GMP + Diphosphate <=> Guanine + 5-Phospho-alpha-D-ribose 1-diphosphate (R01229, EC 2.4.2.8). Catalysed by hypoxanthine phosphoribosyltransferase: M493_00580.
* Xanthine <=> Xanthosine 5'-phosphate. Xanthosine 5'-phosphate + Diphosphate <=> Xanthine + 5-Phospho-alpha-D-ribose 1-diphosphate (R02142, EC 2.4.2.8). Catalysed by hypoxanthine phosphoribosyltransferase: M493_00580.
* Xanthosine 5'-phosphate <=> Xanthosine. Xanthosine 5'-phosphate + H2O <=> Xanthosine + Orthophosphate (R02719, EC 3.1.3.5). Catalysed by 5'-nucleotidase: M493_09100, M493_15540.
* Xanthosine <=> Xanthine. Xanthosine + Orthophosphate <=> Xanthine + alpha-D-Ribose 1-phosphate (R02297, EC 2.4.2.1). Catalysed by purine-nucleoside phosphorylase: M493_11910; purine-nucleoside phosphorylase: deoD.
* dGTP <=> dGMP. dGTP + H2O <=> dGMP + Diphosphate (R01855, EC 3.6.1.-). Catalysed by XTP/dITP diphosphohydrolase: M493_13805.
* Deoxyguanosine <=> dGMP. dGMP + H2O <=> Deoxyguanosine + Orthophosphate (R01968, EC 3.1.3.5). Catalysed by 5'-nucleotidase: M493_09100, M493_15540.
* Deoxyguanosine <=> Guanine. Deoxyguanosine + Orthophosphate <=> Guanine + 2-Deoxy-D-ribose 1-phosphate (R01969, EC 2.4.2.1). Catalysed by purine-nucleoside phosphorylase: M493_11910; purine-nucleoside phosphorylase: deoD.
* Dihydrofolate <=> Folate. Dihydrofolate + NAD+ <=> Folate + NADH + H+ (R02235, EC 1.5.1.3). Catalysed by dihydrofolate reductase: M493_09170.
* Folate <=> Tetrahydrofolate. Tetrahydrofolate + 2 NAD+ <=> Folate + 2 NADH + 2 H+ (R00937, EC 1.5.1.3). Catalysed by dihydrofolate reductase: M493_09170.
* Tetrahydrofolate <=> 10-Formyltetrahydrofolate. 10-Formyltetrahydrofolate + H2O <=> Formate + Tetrahydrofolate (R00944, EC 3.5.1.10). Catalysed by formyltetrahydrofolate deformylase: M493_08890.
* Folinic acid <=> 5,10-Methenyltetrahydrofolate. ATP + Folinic acid + H+ <=> ADP + Orthophosphate + 5,10-Methenyltetrahydrofolate (R02301, EC 6.3.3.2). Catalysed by 5-formyltetrahydrofolate cyclo-ligase: M493_12720.
* Tetrahydrofolate <=> 10-Formyltetrahydrofolate. L-Methionyl-tRNA + 10-Formyltetrahydrofolate <=> Tetrahydrofolate + N-Formylmethionyl-tRNA (R03940, EC 2.1.2.9). Catalysed by methionyl-tRNA formyltransferase: M493_05950.
* Tetrahydrofolate <=> 5,10-Methenyltetrahydrofolate. 5'-Phosphoribosylglycinamide + 5,10-Methenyltetrahydrofolate + H2O <=> 5'-Phosphoribosyl-N-formylglycinamide + Tetrahydrofolate (R04326, EC 2.1.2.2). Catalysed by phosphoribosylglycinamide formyltransferase 1: M493_01725.
* Folate <=> Tetrahydrofolate. Tetrahydrofolate + 2 NADP+ <=> Folate + 2 NADPH + 2 H+ (R00940, EC 1.5.1.3). Catalysed by dihydrofolate reductase: M493_09170.
* Dihydrofolate <=> Folate. Dihydrofolate + NADP+ <=> Folate + NADPH + H+ (R02236, EC 1.5.1.3). Catalysed by dihydrofolate reductase: M493_09170.
* L-Methionine <=> 4-Methylthio-2-oxobutanoic acid. L-Methionine + H2O + Oxygen <=> 4-Methylthio-2-oxobutanoic acid + Ammonia + Hydrogen peroxide (R00648, EC 1.4.3.2). Catalysed by L-amino-acid oxidase: M493_01785.
* L-Methionine <=> Methanethiol. O-Acetyl-L-homoserine + Methanethiol <=> L-Methionine + Acetate (R00651, EC 2.5.1.49). Catalysed by O-acetylhomoserine (thiol)-lyase: M493_01815.
* Thiosulfate <=> Sulfite. Thiosulfate + Cyanide ion <=> Sulfite + Thiocyanate (R01931, EC 2.8.1.1). Catalysed by thiosulfate/3-mercaptopyruvate sulfurtransferase: M493_08035.
* Adenosine <=> Adenine. Adenosine + Orthophosphate <=> Adenine + alpha-D-Ribose 1-phosphate (R01561, EC 2.4.2.1). Catalysed by purine-nucleoside phosphorylase: M493_11910; purine-nucleoside phosphorylase: deoD; purine-nucleoside/S-methyl-5'-thioadenosine phosphorylase / adenosine deaminase: M493_05740.
* AMP <=> Adenine. AMP + Diphosphate <=> Adenine + 5-Phospho-alpha-D-ribose 1-diphosphate (R00190, EC 2.4.2.7). Catalysed by adenine phosphoribosyltransferase: M493_13370.
* 3',5'-Cyclic AMP <=> AMP. 3',5'-Cyclic AMP + H2O <=> AMP (R00191, EC 3.1.4.17). Catalysed by 3',5'-cyclic-nucleotide phosphodiesterase: M493_08870.
* dATP <=> dADP. dATP + Pyruvate <=> dADP + Phosphoenolpyruvate (R01138, EC 2.7.1.40). Catalysed by pyruvate kinase: M493_14205, M493_15720.
* dADP <=> dAMP. ATP + dAMP <=> ADP + dADP (R01547, EC 2.7.4.3). Catalysed by adenylate kinase: M493_00980.
* dAMP <=> Deoxyadenosine. dAMP + H2O <=> Deoxyadenosine + Orthophosphate (R02088, EC 3.1.3.5). Catalysed by 5'-nucleotidase: M493_09100, M493_15540.
* Deoxyadenosine <=> Adenine. Deoxyadenosine + Orthophosphate <=> Adenine + 2-Deoxy-D-ribose 1-phosphate (R02557, EC 2.4.2.1). Catalysed by purine-nucleoside phosphorylase: M493_11910; purine-nucleoside phosphorylase: deoD.
* L-Methionine <=> L-Methionine S-oxide. L-Methionine + Thioredoxin disulfide + H2O <=> L-Methionine S-oxide + Thioredoxin (R02025, EC 1.8.4.14). Catalysed by L-methionine (R)-S-oxide reductase: M493_14465.
* Cob(I)yrinate a,c diamide <=> Adenosyl cobyrinate a,c diamide. Cob(I)yrinate a,c diamide + ATP <=> Adenosyl cobyrinate a,c diamide + Triphosphate (R05220, EC 2.5.1.17). Catalysed by cob(I)alamin adenosyltransferase: M493_11640; cob(I)alamin adenosyltransferase: M493_09250.
* 1-(5'-Phosphoribosyl)-5-amino-4-imidazolecarboxamide <=> 5-Amino-4-imidazolecarboxyamide. 1-(5'-Phosphoribosyl)-5-amino-4-imidazolecarboxamide + Diphosphate <=> 5-Amino-4-imidazolecarboxyamide + 5-Phospho-alpha-D-ribose 1-diphosphate (R04378, EC 2.4.2.7). Catalysed by adenine phosphoribosyltransferase: M493_13370.
* Hypoxanthine <=> Adenine. Adenine + H2O <=> Hypoxanthine + Ammonia (R01244, EC 3.5.4.2). Catalysed by adenine deaminase: M493_01745, M493_10240.
* Hypoxanthine <=> Deoxyinosine. Deoxyinosine + Orthophosphate <=> Hypoxanthine + 2-Deoxy-D-ribose 1-phosphate (R02748, EC 2.4.2.1). Catalysed by purine-nucleoside phosphorylase: M493_11910; purine-nucleoside phosphorylase: deoD.
* IMP <=> Hypoxanthine. IMP + Diphosphate <=> Hypoxanthine + 5-Phospho-alpha-D-ribose 1-diphosphate (R01132, EC 2.4.2.8). Catalysed by hypoxanthine phosphoribosyltransferase: M493_00580.
* Dimethylallyl diphosphate <=> tRNA containing 6-isopentenyladenosine. Dimethylallyl diphosphate + tRNA adenine <=> Diphosphate + tRNA containing 6-isopentenyladenosine (R01122, EC 2.5.1.75). Catalysed by tRNA dimethylallyltransferase: M493_06665.
* 3-Methyl-2-oxobutanoic acid <=> L-Valine. L-Valine + H2O + NAD+ <=> 3-Methyl-2-oxobutanoic acid + Ammonia + NADH + H+ (R01434, EC 1.4.1.9). Catalysed by leucine dehydrogenase: M493_12170, M493_12345.
* 3-Methyl-2-oxobutanoic acid <=> [Dihydrolipoyllysine-residue (2-methylpropanoyl)transferase] S-(2-methylpropanoyl)dihydrolipoyllysine. 3-Methyl-2-oxobutanoic acid + Enzyme N6-(lipoyl)lysine <=> [Dihydrolipoyllysine-residue (2-methylpropanoyl)transferase] S-(2-methylpropanoyl)dihydrolipoyllysine + CO2 (R01701, EC 1.2.4.4). Catalysed by 2-oxoisovalerate dehydrogenase E1 component subunit alpha: M493_10380, M493_12330; 2-oxoisovalerate dehydrogenase E1 component subunit beta: M493_10375, M493_12325.
* 2-Oxobutanoate <=> Propanoyl-CoA. 2 Oxidized ferredoxin + 2-Oxobutanoate + CoA <=> 2 Reduced ferredoxin + Propanoyl-CoA + CO2 + 2 H+ (R01199, EC 1.2.7.1). Catalysed by pyruvate ferredoxin oxidoreductase alpha subunit: M493_09450; pyruvate ferredoxin oxidoreductase gamma subunit: M493_09455.
* 2-Oxobutanoate <=> 2-(alpha-Hydroxypropyl)thiamine diphosphate. 2-Oxobutanoate + Thiamin diphosphate <=> 2-(alpha-Hydroxypropyl)thiamine diphosphate + CO2 (R10996, EC 1.2.4.4). Catalysed by 2-oxoisovalerate dehydrogenase E1 component subunit alpha: M493_10380, M493_12330; 2-oxoisovalerate dehydrogenase E1 component subunit beta: M493_10375, M493_12325.
* 2-(alpha-Hydroxypropyl)thiamine diphosphate <=> Enzyme N6-(S-propyldihydrolipoyl)lysine. 2-(alpha-Hydroxypropyl)thiamine diphosphate + Enzyme N6-(lipoyl)lysine <=> Enzyme N6-(S-propyldihydrolipoyl)lysine + Thiamin diphosphate (R10997, EC 1.2.4.4). Catalysed by 2-oxoisovalerate dehydrogenase E1 component subunit alpha: M493_10380, M493_12330; 2-oxoisovalerate dehydrogenase E1 component subunit beta: M493_10375, M493_12325.
* (S)-3-Methyl-2-oxopentanoic acid <=> L-Isoleucine. L-Isoleucine + NAD+ + H2O <=> (S)-3-Methyl-2-oxopentanoic acid + Ammonia + NADH + H+ (R02196, EC 1.4.1.9). Catalysed by leucine dehydrogenase: M493_12170, M493_12345.
* (S)-3-Methyl-2-oxopentanoic acid <=> [Dihydrolipoyllysine-residue (2-methylpropanoyl)transferase] S-(2-methylbutanoyl)dihydrolipoyllysine. (S)-3-Methyl-2-oxopentanoic acid + Enzyme N6-(lipoyl)lysine <=> [Dihydrolipoyllysine-residue (2-methylpropanoyl)transferase] S-(2-methylbutanoyl)dihydrolipoyllysine + CO2 (R04225, EC 1.2.4.4). Catalysed by 2-oxoisovalerate dehydrogenase E1 component subunit alpha: M493_10380, M493_12330; 2-oxoisovalerate dehydrogenase E1 component subunit beta: M493_10375, M493_12325.
* (S)-2-Methylbutanoyl-CoA <=> [Dihydrolipoyllysine-residue (2-methylpropanoyl)transferase] S-(2-methylbutanoyl)dihydrolipoyllysine. (S)-2-Methylbutanoyl-CoA + Enzyme N6-(dihydrolipoyl)lysine <=> CoA + [Dihydrolipoyllysine-residue (2-methylpropanoyl)transferase] S-(2-methylbutanoyl)dihydrolipoyllysine (R03174, EC 2.3.1.168). Catalysed by 2-oxoisovalerate dehydrogenase E2 component (dihydrolipoyl transacylase): M493_12320.
* alpha-D-Glucose <=> D-Fructose (R00878, EC 5.3.1.5). Catalysed by xylose isomerase: M493_09675.
* D-Fructose <=> D-Fructose 6-phosphate. ATP + D-Fructose <=> ADP + D-Fructose 6-phosphate (R00760, EC 2.7.1.4). Catalysed by fructokinase: M493_16605.
* D-Fructose 1-phosphate <=> Glycerone phosphate. D-Fructose 1-phosphate <=> Glycerone phosphate + D-Glyceraldehyde (R02568, EC 4.1.2.13). Catalysed by fructose-bisphosphate aldolase, class II: M493_17715.
* D-Fructose 1-phosphate <=> D-Fructose 1,6-bisphosphate. ATP + D-Fructose 1-phosphate <=> ADP + D-Fructose 1,6-bisphosphate (R13203, EC 2.7.1.56). Catalysed by 1-phosphofructokinase: M493_09505.
* D-Fructose <=> D-Fructose 1-phosphate. Protein N(pi)-phospho-L-histidine + D-Fructose <=> Protein histidine + D-Fructose 1-phosphate (R03232, EC 2.7.1.202). Catalysed by fructose PTS system EIIBC or EIIC component: M493_09500.
* alpha-D-Glucose <=> beta-D-Glucose (R01602, EC 5.1.3.3). Catalysed by aldose 1-epimerase: M493_09770, M493_09815.
* beta-D-Glucose <=> beta-D-Glucose 6-phosphate. ATP + beta-D-Glucose <=> ADP + beta-D-Glucose 6-phosphate (R01600, EC 2.7.1.2). Catalysed by glucokinase: M493_12680.
* alpha-D-Glucose 6-phosphate <=> alpha-D-Glucose. Protein N(pi)-phospho-L-histidine + D-Glucose <=> Protein histidine + alpha-D-Glucose 6-phosphate (R02738, EC 2.7.1.199). Catalysed by sugar PTS system EIIA component: M493_18100; glucose PTS system EIICBA or EIICB component: M493_05150.
* CTP <=> CMP. CTP + H2O <=> CMP + Diphosphate (R00515, EC 3.6.1.-). Catalysed by nucleoside triphosphate pyrophosphatase: M493_13575.
* CMP <=> Cytidine. CMP + H2O <=> Cytidine + Orthophosphate (R00511, EC 3.1.3.5, 3.1.3.-). Catalysed by 5'-nucleotidase: M493_09100, M493_15540; pyrimidine 5'-nucleotidase: M493_12705.
* Cytidine <=> Uridine. Cytidine + H2O <=> Uridine + Ammonia (R01878, EC 3.5.4.5). Catalysed by cytidine deaminase: M493_12915.
* Uracil <=> Pseudouridine 5'-phosphate. Uracil + D-Ribose 5-phosphate <=> Pseudouridine 5'-phosphate + H2O (R01055, EC 4.2.1.70). Catalysed by pseudouridylate synthase: M493_06975.
